Lactobacillus sp. ASF360 (Tjmoutinho/Lactobacillus): Glycine, serine and threonine metabolism
Organism: Lactobacillus sp. ASF360
8 reactions and 7 genes.
The model file names no subsystems; reactions are grouped by the subsystem or pathway that their identifiers have in BiGG, VMH, KEGG or MetaCyc, so a group may be only a fragment of its pathway.

- ATP + L-Aspartate <=> ADP + 4-Phospho-L-aspartate in the cytosol. ATP:L-aspartate 4-phosphotransferase (EC 2.7.2.4), encoded by 97137_._3_._peg_._791.
- NADPH + H+ + 4-Phospho-L-aspartate => NADP + Phosphate + L-Aspartate4-semialdehyde in the cytosol. L-Aspartate-4-semialdehyde:NADP+ oxidoreductase (phosphorylating) (EC 1.2.1.11), encoded by 97137_._3_._peg_._784 or 97137_._3_._peg_._784.
- H2O + Glycine + 5-10-Methylenetetrahydrofolate <=> L-Serine + Tetrahydrofolate in the cytosol. 5,10-Methylenetetrahydrofolate:glycine hydroxymethyltransferase (EC 2.1.2.1), encoded by 97137_._3_._peg_._1655.
- NADP + Choline <=> NADPH + H+ + Betaine aldehyde in the cytosol. rxn12191 (EC 1.1.1.-, 1.1.1.1), encoded by 97137_._3_._peg_._1622 or 97137_._3_._peg_._321 or 97137_._3_._peg_._777.
- NAD + Choline <=> NADH + H+ + Betaine aldehyde in the cytosol. choline dehydrogenase (EC 1.1.1.1), encoded by 97137_._3_._peg_._1622 or 97137_._3_._peg_._321 or 97137_._3_._peg_._777.
- NAD + 3-Phosphoglycerate <=> NADH + H+ + 3-Phosphonooxypyruvate in the cytosol. 3-Phospho-D-glycerate:NAD+ 2-oxidoreductase (EC 1.1.1.95), encoded by 97137_._3_._peg_._758.
- NAD + 1-Aminopropan-2-ol => NADH + H+ + Aminoacetone in the cytosol. (R)-1-Aminopropan-2-ol:NAD+ oxidoreductase (EC 1.1.1.75), no gene assigned.
- H2O + O2 + Aminoacetone => NH3 + H2O2 + 2-Oxopropanal in the cytosol. Aminoacetone:oxygen oxidoreductase(deaminating)(flavin-containing) (EC 1.4.3.21, 1.4.3.4), no gene assigned.

Genes: 97137_._3_._peg_._791, 97137_._3_._peg_._1655, 97137_._3_._peg_._784, 97137_._3_._peg_._1622, 97137_._3_._peg_._321, 97137_._3_._peg_._777, 97137_._3_._peg_._758